Reactions with no subsystem in Shewanella sp. (part 3 of 3)
Subsystem of Shewanella_sp__A9_bc55__testmultiplegenomes_RAST_fbamodel_SEED_model (TheMEMOLab/SalmonMicrobialGenomeAtlas_SMGA), a genome-scale metabolic model of Shewanella sp.. It holds 303 reactions and 261 genes.

- CTP + 1,2-dianteisoheptadecanoyl-sn-glycerol 3-phosphate → PPi + H+ + CDP-1,2-dianteisoheptadecanoylglycerol in the cytosol_0. anteisoheptadecanoyl-phosphatidate cytidylyltransferase (EC 2.7.7.41), encoded by Shewanella_sp._A9_bc55__testmultiplegenomes.RAST.CDS.1494.
- 5-methyl-3-hydroxy-hexanoyl-ACP ⇌ H2O + 5-methyl-trans-hex-2-enoyl-ACP in the cytosol_0. 5-methyl-3-hydroxy-hexanoyl-ACP hydro-lyase (EC 4.2.1.0), encoded by Shewanella_sp._A9_bc55__testmultiplegenomes.RAST.CDS.1488 or Shewanella_sp._A9_bc55__testmultiplegenomes.RAST.CDS.435.
- FADH2 + Tiglyl-CoA → FAD + H+ + 2-Methylbutyryl-CoA in the cytosol_0. Branched chain acyl CoA dehydrogenase (EC 1.3.99.12), encoded by Shewanella_sp._A9_bc55__testmultiplegenomes.RAST.CDS.1358.
- 7-methyl-3-hydroxy-octanoyl-ACP ⇌ H2O + 7-methyl-trans-oct-2-enoyl-ACP in the cytosol_0. 7-methyl-3-hydroxy-octanoyl-ACP hydro-lyase (EC 4.2.1.0), encoded by Shewanella_sp._A9_bc55__testmultiplegenomes.RAST.CDS.1488 or Shewanella_sp._A9_bc55__testmultiplegenomes.RAST.CDS.435.
- Acetyl-CoA + Spermidine → CoA + H+ + N8-Acetylspermidine in the cytosol_0. Spermidine acetyltransferase (N8) (EC 2.3.1.57), encoded by Shewanella_sp._A9_bc55__testmultiplegenomes.RAST.CDS.3117.
- H2O + ATP + Selenomethionine → Phosphate + PPi + H+ + Se-Adenosylselenomethionine in the cytosol_0. ATP L selenomethione S adenosyltransferase (EC 2.5.1.6), encoded by Shewanella_sp._A9_bc55__testmultiplegenomes.RAST.CDS.3767.
- NAD + TTP → NADP + H+ + dTDP in the cytosol_0. NAD kinase (dTTP) (EC 2.7.1.23), encoded by Shewanella_sp._A9_bc55__testmultiplegenomes.RAST.CDS.1595.
- H2O + gly-pro-L → Glycine + L-Proline in the cytosol_0. methionyl aminopeptidase, encoded by (Shewanella_sp._A9_bc55__testmultiplegenomes.RAST.CDS.2094 or Shewanella_sp._A9_bc55__testmultiplegenomes.RAST.CDS.1500) or Shewanella_sp._A9_bc55__testmultiplegenomes.RAST.CDS.453 or (Shewanella_sp._A9_bc55__testmultiplegenomes.RAST.CDS.418 or Shewanella_sp._A9_bc55__testmultiplegenomes.RAST.CDS.697 or Shewanella_sp._A9_bc55__testmultiplegenomes.RAST.CDS.1949) or Shewanella_sp._A9_bc55__testmultiplegenomes.RAST.CDS.3794 or Shewanella_sp._A9_bc55__testmultiplegenomes.RAST.CDS.453 or (Shewanella_sp._A9_bc55__testmultiplegenomes.RAST.CDS.1344 or Shewanella_sp._A9_bc55__testmultiplegenomes.RAST.CDS.3676 or Shewanella_sp._A9_bc55__testmultiplegenomes.RAST.CDS.1345).
- L-Proline + Ubiquinone-8 → H+ + 1-Pyrroline-5-carboxylate + Ubiquinol-8 in the cytosol_0. proline oxidase (EC 1.5.1.2), encoded by Shewanella_sp._A9_bc55__testmultiplegenomes.RAST.CDS.1993.
- ATP + CoA + fa4 → PPi + AMP + fa4coa in the cytosol_0. FACOAL150(anteiso) (EC 6.2.1.3), encoded by Shewanella_sp._A9_bc55__testmultiplegenomes.RAST.CDS.2565 or Shewanella_sp._A9_bc55__testmultiplegenomes.RAST.CDS.2935 or Shewanella_sp._A9_bc55__testmultiplegenomes.RAST.CDS.287 or Shewanella_sp._A9_bc55__testmultiplegenomes.RAST.CDS.2566 or Shewanella_sp._A9_bc55__testmultiplegenomes.RAST.CDS.2122 or Shewanella_sp._A9_bc55__testmultiplegenomes.RAST.CDS.1473.
- (R)-3-Hydroxyacyl-[acyl-carrier protein] ⇌ H2O + But-2-enoyl-[acyl-carrier protein] in the cytosol_0. 3-hydroxyacyl-[acyl-carrier-protein] dehydratase (n-C4:0) (EC 4.2.1.58), encoded by Shewanella_sp._A9_bc55__testmultiplegenomes.RAST.CDS.435.
- ATP + 1,2-Diisopentadecanoyl-sn-glycerol ⇌ ADP + 1,2-diisopentadecanoyl-sn-glycerol 3-phosphate in the cytosol_0. isopentadecanoyl-Diacylglycerol kinase (EC 2.7.1.107), encoded by Shewanella_sp._A9_bc55__testmultiplegenomes.RAST.CDS.1056.
- CTP + 1,2-diisopentadecanoyl-sn-glycerol 3-phosphate → PPi + H+ + CDP-1,2-diisopentadecanoylglycerol in the cytosol_0. isopentadecanoyl-phosphatidate cytidylyltransferase (EC 2.7.7.41), encoded by Shewanella_sp._A9_bc55__testmultiplegenomes.RAST.CDS.1494.
- ATP + 1,2-Diacyl-sn-glycerol dihexadecanoyl → ADP + 1,2-dihexadecanoyl-sn-glycerol 3-phosphate in the cytosol_0. diacylglycerol kinase (n-C16:0) (EC 2.7.1.107), encoded by Shewanella_sp._A9_bc55__testmultiplegenomes.RAST.CDS.1056.
- CTP + 1,2-dihexadecanoyl-sn-glycerol 3-phosphate → PPi + H+ + CDP-1,2-dihexadecanoylglycerol in the cytosol_0. CDP-diacylglycerol synthetase (n-C16:0) (EC 2.7.7.41), encoded by Shewanella_sp._A9_bc55__testmultiplegenomes.RAST.CDS.1494.
- ATP + NH3 + Undecaprenyl-diphospho-N-acetylmuramoyl-(N-acetylglucosamine)-L-alanyl-D-glutamyl-L-lysyl-D-alanyl-D-alanine → ADP + Phosphate + H+ + Undecaprenyl-diphospho-N-acetylmuramoyl-(N-acetylglucosamine)-L-alanyl-D-glutaminyl-L-lysyl-D-alanyl-D-alanine in the cytosol_0. Undecaprenyl-diphospho-N-acetylmuramoyl-(N-acetylglucosamine)- (EC 6.3.1.2), encoded by Shewanella_sp._A9_bc55__testmultiplegenomes.RAST.CDS.2609.
- 11-methyl-3-hydroxy-dodecanoyl-ACP ⇌ H2O + 11-methyl-trans-dodec-2-enoyl-ACP in the cytosol_0. 11-methyl-3-hydroxy-dodecanoyl-ACP hydro-lyase (EC 4.2.1.0), encoded by Shewanella_sp._A9_bc55__testmultiplegenomes.RAST.CDS.435 or Shewanella_sp._A9_bc55__testmultiplegenomes.RAST.CDS.1488.
- 6-methyl-3-hydroxy-octanoyl-ACP ⇌ H2O + 6-methyl-trans-oct-2-enoyl-ACP in the cytosol_0. 6-methyl-3-hydroxy-octanoyl-ACP hydro-lyase (EC 4.2.1.0), encoded by Shewanella_sp._A9_bc55__testmultiplegenomes.RAST.CDS.435.
- → RNA transcription in the cytosol_0. RNA transcription, encoded by (Shewanella_sp._A9_bc55__testmultiplegenomes.RAST.CDS.2999 or Shewanella_sp._A9_bc55__testmultiplegenomes.RAST.CDS.2998) and Shewanella_sp._A9_bc55__testmultiplegenomes.RAST.CDS.1673 and Shewanella_sp._A9_bc55__testmultiplegenomes.RAST.CDS.3086 and Shewanella_sp._A9_bc55__testmultiplegenomes.RAST.CDS.4040 and Shewanella_sp._A9_bc55__testmultiplegenomes.RAST.CDS.1096 and Shewanella_sp._A9_bc55__testmultiplegenomes.RAST.CDS.2966 and Shewanella_sp._A9_bc55__testmultiplegenomes.RAST.CDS.4169 and (Shewanella_sp._A9_bc55__testmultiplegenomes.RAST.CDS.2999 or Shewanella_sp._A9_bc55__testmultiplegenomes.RAST.CDS.2998).
- (R)-3-hydroxy-cis-dodec-5-enoyl-[acyl-carrier protein] ⇌ H2O + trans-3-cis-5-dodecenoyl-[acyl-carrier protein] in the cytosol_0. 3-hydroxyacyl-[acyl-carrier-protein] dehydratase (n-C12:1) (EC 4.2.1.61), encoded by Shewanella_sp._A9_bc55__testmultiplegenomes.RAST.CDS.435 or Shewanella_sp._A9_bc55__testmultiplegenomes.RAST.CDS.1488.
- H2O + two linked disacharide pentapeptide and tetrapeptide murein units (uncrosslinked, middle of chain) ⇌ D-Alanine + two linked disacharide tetrapeptide murein units (uncrosslinked, middle of chain) in the cytosol_0. murein D,D-carboxypeptidase (murein5p4p) (periplasm) (EC 3.4.16.4), encoded by Shewanella_sp._A9_bc55__testmultiplegenomes.RAST.CDS.4084 or Shewanella_sp._A9_bc55__testmultiplegenomes.RAST.CDS.4013 or Shewanella_sp._A9_bc55__testmultiplegenomes.RAST.CDS.708.
- H2O + two disacharide linked murein units, pentapeptide crosslinked tetrapeptide (A2pm->D-ala) (middle of chain) ⇌ D-Alanine + two disacharide linked murein units, tetrapeptide corsslinked tetrapeptide (A2pm->D-ala) (middle of chain) in the cytosol_0. murein D,D-carboxypeptidase (murein5px4p) (periplasm) (EC 3.4.16.4), encoded by Shewanella_sp._A9_bc55__testmultiplegenomes.RAST.CDS.4084 or Shewanella_sp._A9_bc55__testmultiplegenomes.RAST.CDS.4013 or Shewanella_sp._A9_bc55__testmultiplegenomes.RAST.CDS.708.
- (R)-3-hydroxy-cis-vacc-11-enoyl-[acyl-carrier protein] ⇌ H2O + trans-3-cis-11-vacceoyl-[acyl-carrier protein] in the cytosol_0. 3-hydroxyacyl-[acyl-carrier-protein] dehydratase (n-C18:1) (EC 4.2.1.61), encoded by Shewanella_sp._A9_bc55__testmultiplegenomes.RAST.CDS.435.
- H2O + GDP-mannose ⇌ GDP + D-Mannose in the cytosol_0. GDP-mannose mannosyl hydrolase, encoded by Shewanella_sp._A9_bc55__testmultiplegenomes.RAST.CDS.4622.
- O2 + 4 H+ + 4 Cytochrome c2+ → 2 H2O + 4 Cytochrome c3+ in the cytosol_0. Ferrocytochrome-c:oxygen oxidoreductase (EC 1.7.2.1, 1.9.3.1), encoded by Shewanella_sp._A9_bc55__testmultiplegenomes.RAST.CDS.3332 or Shewanella_sp._A9_bc55__testmultiplegenomes.RAST.CDS.3328 or Shewanella_sp._A9_bc55__testmultiplegenomes.RAST.CDS.617 or Shewanella_sp._A9_bc55__testmultiplegenomes.RAST.CDS.3331.
- H2O2 + 2 H+ + 2 Cytochrome c2+ ⇌ 2 H2O + 2 Cytochrome c3+ in the cytosol_0. Ferrocytochrome-c:hydrogen-peroxide oxidoreductase (EC 1.11.1.5), encoded by Shewanella_sp._A9_bc55__testmultiplegenomes.RAST.CDS.362 or Shewanella_sp._A9_bc55__testmultiplegenomes.RAST.CDS.4424.
- 14-methyl-3-hydroxy-hexa-decanoyl-ACP ⇌ H2O + 14-methyl-trans-hexa-dec-2-enoyl-ACP in the cytosol_0. 14-methyl-3-hydroxy-hexa-decanoyl-ACP hydro-lyase (EC 4.2.1.0), encoded by Shewanella_sp._A9_bc55__testmultiplegenomes.RAST.CDS.1488 or Shewanella_sp._A9_bc55__testmultiplegenomes.RAST.CDS.435.
- H2O + NAD + Aminoacetaldehyde → NADH + Glycine + 2 H+ in the cytosol_0. aldehyde dehydrogenase (aminoacetaldehyde, NAD), encoded by Shewanella_sp._A9_bc55__testmultiplegenomes.RAST.CDS.2640 or Shewanella_sp._A9_bc55__testmultiplegenomes.RAST.CDS.613 or Shewanella_sp._A9_bc55__testmultiplegenomes.RAST.CDS.1793.
- Acetyl-CoA + Maltose → CoA + Acetyl-maltose in the cytosol_0. Acetyl-CoA:maltose O-acetyltransferase (EC 2.3.1.79), encoded by Shewanella_sp._A9_bc55__testmultiplegenomes.RAST.CDS.4091.
- H2O + Ala-Leu → L-Alanine + L-Leucine in the cytosol_0. aminopeptidase (EC 3.4.13.18), encoded by (Shewanella_sp._A9_bc55__testmultiplegenomes.RAST.CDS.2094 or Shewanella_sp._A9_bc55__testmultiplegenomes.RAST.CDS.1500) or Shewanella_sp._A9_bc55__testmultiplegenomes.RAST.CDS.453 or (Shewanella_sp._A9_bc55__testmultiplegenomes.RAST.CDS.418 or Shewanella_sp._A9_bc55__testmultiplegenomes.RAST.CDS.1949 or Shewanella_sp._A9_bc55__testmultiplegenomes.RAST.CDS.697) or Shewanella_sp._A9_bc55__testmultiplegenomes.RAST.CDS.3794 or Shewanella_sp._A9_bc55__testmultiplegenomes.RAST.CDS.453 or (Shewanella_sp._A9_bc55__testmultiplegenomes.RAST.CDS.1344 or Shewanella_sp._A9_bc55__testmultiplegenomes.RAST.CDS.1345 or Shewanella_sp._A9_bc55__testmultiplegenomes.RAST.CDS.3676).
- 15-methyl-3-hydroxy-hexa-decanoyl-ACP ⇌ H2O + 15-methyl-trans-hexa-dec-2-enoyl-ACP in the cytosol_0. 15-methyl-3-hydroxy-hexa-decanoyl-ACP hydro-lyase (EC 4.2.1.0), encoded by Shewanella_sp._A9_bc55__testmultiplegenomes.RAST.CDS.435 or Shewanella_sp._A9_bc55__testmultiplegenomes.RAST.CDS.1488.
- ATP + CoA + fa12 → PPi + AMP + fa12coa in the cytosol_0. FACOAL170(anteiso) (EC 6.2.1.3), encoded by Shewanella_sp._A9_bc55__testmultiplegenomes.RAST.CDS.2565 or Shewanella_sp._A9_bc55__testmultiplegenomes.RAST.CDS.2935 or Shewanella_sp._A9_bc55__testmultiplegenomes.RAST.CDS.287 or Shewanella_sp._A9_bc55__testmultiplegenomes.RAST.CDS.2566 or Shewanella_sp._A9_bc55__testmultiplegenomes.RAST.CDS.2122 or Shewanella_sp._A9_bc55__testmultiplegenomes.RAST.CDS.1473.
- → Protein biosynthesis in the cytosol_0. Protein biosynthesis, encoded by (Shewanella_sp._A9_bc55__testmultiplegenomes.RAST.CDS.2976 and Shewanella_sp._A9_bc55__testmultiplegenomes.RAST.CDS.4223 and Shewanella_sp._A9_bc55__testmultiplegenomes.RAST.CDS.558 and Shewanella_sp._A9_bc55__testmultiplegenomes.RAST.CDS.397 and Shewanella_sp._A9_bc55__testmultiplegenomes.RAST.CDS.1040 and Shewanella_sp._A9_bc55__testmultiplegenomes.RAST.CDS.2967 and Shewanella_sp._A9_bc55__testmultiplegenomes.RAST.CDS.2982 and Shewanella_sp._A9_bc55__testmultiplegenomes.RAST.CDS.2981 and Shewanella_sp._A9_bc55__testmultiplegenomes.RAST.CDS.3980 and Shewanella_sp._A9_bc55__testmultiplegenomes.RAST.CDS.3122 and Shewanella_sp._A9_bc55__testmultiplegenomes.RAST.CDS.2683 and Shewanella_sp._A9_bc55__testmultiplegenomes.RAST.CDS.2995 and Shewanella_sp._A9_bc55__testmultiplegenomes.RAST.CDS.4182 and Shewanella_sp._A9_bc55__testmultiplegenomes.RAST.CDS.2378 and Shewanella_sp._A9_bc55__testmultiplegenomes.RAST.CDS.2970 and Shewanella_sp._A9_bc55__testmultiplegenomes.RAST.CDS.4667 and Shewanella_sp._A9_bc55__testmultiplegenomes.RAST.CDS.851 and Shewanella_sp._A9_bc55__testmultiplegenomes.RAST.CDS.753 and Shewanella_sp._A9_bc55__testmultiplegenomes.RAST.CDS.3087 and Shewanella_sp._A9_bc55__testmultiplegenomes.RAST.CDS.754 and Shewanella_sp._A9_bc55__testmultiplegenomes.RAST.CDS.1004 and Shewanella_sp._A9_bc55__testmultiplegenomes.RAST.CDS.2684 and Shewanella_sp._A9_bc55__testmultiplegenomes.RAST.CDS.2991 and Shewanella_sp._A9_bc55__testmultiplegenomes.RAST.CDS.2965 and Shewanella_sp._A9_bc55__testmultiplegenomes.RAST.CDS.3966 and Shewanella_sp._A9_bc55__testmultiplegenomes.RAST.CDS.3978 and Shewanella_sp._A9_bc55__testmultiplegenomes.RAST.CDS.2985 and Shewanella_sp._A9_bc55__testmultiplegenomes.RAST.CDS.2992 and Shewanella_sp._A9_bc55__testmultiplegenomes.RAST.CDS.2987 and Shewanella_sp._A9_bc55__testmultiplegenomes.RAST.CDS.1669 and Shewanella_sp._A9_bc55__testmultiplegenomes.RAST.CDS.2978 and Shewanella_sp._A9_bc55__testmultiplegenomes.RAST.CDS.2979 and Shewanella_sp._A9_bc55__testmultiplegenomes.RAST.CDS.4219 and Shewanella_sp._A9_bc55__testmultiplegenomes.RAST.CDS.2984 and Shewanella_sp._A9_bc55__testmultiplegenomes.RAST.CDS.1917 and Shewanella_sp._A9_bc55__testmultiplegenomes.RAST.CDS.2968 and Shewanella_sp._A9_bc55__testmultiplegenomes.RAST.CDS.2983 and Shewanella_sp._A9_bc55__testmultiplegenomes.RAST.CDS.3094 and Shewanella_sp._A9_bc55__testmultiplegenomes.RAST.CDS.3093 and Shewanella_sp._A9_bc55__testmultiplegenomes.RAST.CDS.2969 and Shewanella_sp._A9_bc55__testmultiplegenomes.RAST.CDS.2980 and Shewanella_sp._A9_bc55__testmultiplegenomes.RAST.CDS.4370 and Shewanella_sp._A9_bc55__testmultiplegenomes.RAST.CDS.4481 and Shewanella_sp._A9_bc55__testmultiplegenomes.RAST.CDS.4186 and Shewanella_sp._A9_bc55__testmultiplegenomes.RAST.CDS.756 and Shewanella_sp._A9_bc55__testmultiplegenomes.RAST.CDS.2973 and Shewanella_sp._A9_bc55__testmultiplegenomes.RAST.CDS.1499 and Shewanella_sp._A9_bc55__testmultiplegenomes.RAST.CDS.2986 and (Shewanella_sp._A9_bc55__testmultiplegenomes.RAST.CDS.2996 or Shewanella_sp._A9_bc55__testmultiplegenomes.RAST.CDS.2997) and Shewanella_sp._A9_bc55__testmultiplegenomes.RAST.CDS.2409 and Shewanella_sp._A9_bc55__testmultiplegenomes.RAST.CDS.3883 and Shewanella_sp._A9_bc55__testmultiplegenomes.RAST.CDS.4043 and Shewanella_sp._A9_bc55__testmultiplegenomes.RAST.CDS.2974 and Shewanella_sp._A9_bc55__testmultiplegenomes.RAST.CDS.3884 and Shewanella_sp._A9_bc55__testmultiplegenomes.RAST.CDS.3981 and Shewanella_sp._A9_bc55__testmultiplegenomes.RAST.CDS.2988 and (Shewanella_sp._A9_bc55__testmultiplegenomes.RAST.CDS.1006 or Shewanella_sp._A9_bc55__testmultiplegenomes.RAST.CDS.1005) and Shewanella_sp._A9_bc55__testmultiplegenomes.RAST.CDS.2990 and Shewanella_sp._A9_bc55__testmultiplegenomes.RAST.CDS.4111 and Shewanella_sp._A9_bc55__testmultiplegenomes.RAST.CDS.2989 and Shewanella_sp._A9_bc55__testmultiplegenomes.RAST.CDS.2975 and Shewanella_sp._A9_bc55__testmultiplegenomes.RAST.CDS.640 and Shewanella_sp._A9_bc55__testmultiplegenomes.RAST.CDS.2833 and Shewanella_sp._A9_bc55__testmultiplegenomes.RAST.CDS.2381 and Shewanella_sp._A9_bc55__testmultiplegenomes.RAST.CDS.3002 and Shewanella_sp._A9_bc55__testmultiplegenomes.RAST.CDS.2972 and Shewanella_sp._A9_bc55__testmultiplegenomes.RAST.CDS.3003 and (Shewanella_sp._A9_bc55__testmultiplegenomes.RAST.CDS.4024 or Shewanella_sp._A9_bc55__testmultiplegenomes.RAST.CDS.4025) and Shewanella_sp._A9_bc55__testmultiplegenomes.RAST.CDS.3967 and Shewanella_sp._A9_bc55__testmultiplegenomes.RAST.CDS.1251 and Shewanella_sp._A9_bc55__testmultiplegenomes.RAST.CDS.2977) or Shewanella_sp._A9_bc55__testmultiplegenomes.RAST.CDS.1483 or Shewanella_sp._A9_bc55__testmultiplegenomes.RAST.CDS.442 or Shewanella_sp._A9_bc55__testmultiplegenomes.RAST.CDS.3004 or Shewanella_sp._A9_bc55__testmultiplegenomes.RAST.CDS.3001.
- H2O + Tetradecenoyl-CoA → CoA + 2 H+ + tetradecenoate in the cytosol_0. fatty-acid-CoA thioesterase (tetradecenoate), encoded by Shewanella_sp._A9_bc55__testmultiplegenomes.RAST.CDS.1372.
- (R)-3-hydroxy-cis-palm-9-eoyl-[acyl-carrier protein] ⇌ H2O + trans-3-cis-9-palmitoleoyl-[acyl-carrier protein] in the cytosol_0. 3-hydroxyacyl-[acyl-carrier-protein] dehydratase (n-C16:1) (EC 4.2.1.61), encoded by Shewanella_sp._A9_bc55__testmultiplegenomes.RAST.CDS.435.
- NADP + GDP-L-rhamnose ⇌ NADPH + H+ + GDP-4-oxo-L-rhamnose in the cytosol_0. dTDP-6-deoxy-L-mannose:NADP+ 4-oxidoreductase (EC 1.1.1.133), encoded by Shewanella_sp._A9_bc55__testmultiplegenomes.RAST.CDS.3540 or Shewanella_sp._A9_bc55__testmultiplegenomes.RAST.CDS.4609 or Shewanella_sp._A9_bc55__testmultiplegenomes.RAST.CDS.4645.
- H2O + NAD + Glyoxalate ⇌ NADH + 2 H+ + Oxalate in the cytosol_0. aldehyde dehydrogenase (glyoxylate, NAD), encoded by Shewanella_sp._A9_bc55__testmultiplegenomes.RAST.CDS.2640 or Shewanella_sp._A9_bc55__testmultiplegenomes.RAST.CDS.1793 or Shewanella_sp._A9_bc55__testmultiplegenomes.RAST.CDS.613.
- H2O + N-Acetyl-D-glucosamine(anhydrous)N-Acetylmuramyl-tripeptide ⇌ L-alanine-D-glutamate-meso-2,6-diaminoheptanedioate + N-Acetyl-D-glucosamine(anhydrous)N-Acetylmuramic acid in the cytosol_0. N-Acetyl-D-glucosamine(anhydrous)N-Acetylmuramyl-tripeptide amidase, encoded by Shewanella_sp._A9_bc55__testmultiplegenomes.RAST.CDS.3403 or Shewanella_sp._A9_bc55__testmultiplegenomes.RAST.CDS.2017.
- H2O + 1,6-anhydrous-N-Acetylmuramyl-tripeptide ⇌ L-alanine-D-glutamate-meso-2,6-diaminoheptanedioate + 1,6-anhydrous-N-Acetylmuramate in the cytosol_0. anhydrous-N-Acetylmuramyl-tripeptide amidase, encoded by Shewanella_sp._A9_bc55__testmultiplegenomes.RAST.CDS.3403 or Shewanella_sp._A9_bc55__testmultiplegenomes.RAST.CDS.2017.
- H2O + ATP + 1,6-anhydrous-N-Acetylmuramate → ADP + MurNAc 6-phosphate in the cytosol_0. 1,6-anhydrous-N-Acetylmuramate kinase, encoded by Shewanella_sp._A9_bc55__testmultiplegenomes.RAST.CDS.4109.
- H2O + 1,6-anhydrous-N-Acetylmuramyl-tetrapeptide ⇌ L-alanine-D-glutamate-meso-2,6-diaminoheptanedioate-D-alanine + 1,6-anhydrous-N-Acetylmuramate in the cytosol_0. anhydrous-N-Acetylmuramyl-tetrapeptide amidase, encoded by Shewanella_sp._A9_bc55__testmultiplegenomes.RAST.CDS.3403 or Shewanella_sp._A9_bc55__testmultiplegenomes.RAST.CDS.2017.
- ATP + UDP-MurNAc + L-alanine-D-glutamate-meso-2,6-diaminoheptanedioate-D-alanine → ADP + Phosphate + H+ + UDP-N-acetylmuramoyl-L-alanyl-D-gamma-glutamyl-meso-2,6-diaminopimelate-D-alanine in the cytosol_0. UDP-N-acetylmuramate:L-alanyl-gamma-D-glutamyl-meso-diaminopimelate-D-alanine ligase, encoded by Shewanella_sp._A9_bc55__testmultiplegenomes.RAST.CDS.3662.
- ATP + 1,2-Diisohexadecanoyl-sn-glycerol → ADP + 1,2-diisohexadecanoyl-sn-glycerol 3-phosphate in the cytosol_0. isohexadecanoyl-Diacylglycerol kinase (EC 2.7.1.107), encoded by Shewanella_sp._A9_bc55__testmultiplegenomes.RAST.CDS.1056.
- CTP + 1,2-diisohexadecanoyl-sn-glycerol 3-phosphate → PPi + H+ + CDP-1,2-diisohexadecanoylglycerol in the cytosol_0. isohexadecanoyl-phosphatidate cytidylyltransferase (EC 2.7.7.41), encoded by Shewanella_sp._A9_bc55__testmultiplegenomes.RAST.CDS.1494.
- H2O + 2-Acyl-sn-glycero-3-phosphoglycerol tetradec-7-enoyl → H+ + Glycerophosphoglycerol + tetradecenoate in the cytosol_0. Lysophospholipase L2 (2-acylglycerophosphoglycerol, n-C14:1) (EC 3.1.1.5), encoded by Shewanella_sp._A9_bc55__testmultiplegenomes.RAST.CDS.1834 or Shewanella_sp._A9_bc55__testmultiplegenomes.RAST.CDS.3025.
- ATP + 1,2-Diacyl-sn-glycerol dioctadecanoyl → ADP + 1,2-dioctadecanoyl-sn-glycerol 3-phosphate in the cytosol_0. diacylglycerol kinase (n-C18:0) (EC 2.7.1.107), encoded by Shewanella_sp._A9_bc55__testmultiplegenomes.RAST.CDS.1056.
- CTP + 1,2-dioctadecanoyl-sn-glycerol 3-phosphate → PPi + H+ + CDP-1,2-dioctadecanoylglycerol in the cytosol_0. CDP-diacylglycerol synthetase (n-C18:0) (EC 2.7.7.41), encoded by Shewanella_sp._A9_bc55__testmultiplegenomes.RAST.CDS.1494.
- H2O + 1,3-Bisphospho-D-glycerate → Phosphate + H+ + 3-Phosphoglycerate in the cytosol_0. 3-Phospho-D-glyceroyl phosphate phosphohydrolase (EC 3.6.1.7), encoded by Shewanella_sp._A9_bc55__testmultiplegenomes.RAST.CDS.21 or Shewanella_sp._A9_bc55__testmultiplegenomes.RAST.CDS.649.
- 13-methyl-3-hydroxy-tetra-decanoyl-ACP ⇌ H2O + 13-methyl-trans-tetra-dec-2-enoyl-ACP in the cytosol_0. 13-methyl-3-hydroxy-tetra-decanoyl-ACP hydro-lyase (EC 4.2.1.0), encoded by Shewanella_sp._A9_bc55__testmultiplegenomes.RAST.CDS.435.
- ATP + 1,2-Diisoheptadecanoyl-sn-glycerol ⇌ ADP + 1,2-diisoheptadecanoyl-sn-glycerol 3-phosphate in the cytosol_0. isoheptadecanoyl-Diacylglycerol kinase (EC 2.7.1.107), encoded by Shewanella_sp._A9_bc55__testmultiplegenomes.RAST.CDS.1056.
- CTP + 1,2-diisoheptadecanoyl-sn-glycerol 3-phosphate → PPi + H+ + CDP-1,2-diisoheptadecanoylglycerol in the cytosol_0. isoheptadecanoyl-phosphatidate cytidylyltransferase (EC 2.7.7.41), encoded by Shewanella_sp._A9_bc55__testmultiplegenomes.RAST.CDS.1494.
- R-3-Hydroxyoctadecanoyl-acyl-carrierprotein- ⇌ H2O + trans-octadec-2-enoyl-[acyl-carrier protein] in the cytosol_0. 3-hydroxyacyl-[acyl-carrier-protein] dehydratase (n-C18:0) (EC 4.2.1.61), encoded by Shewanella_sp._A9_bc55__testmultiplegenomes.RAST.CDS.1488.
- 10-methyl-3-hydroxy-dodecanoyl-ACP ⇌ H2O + 10-methyl-trans-dodec-2-enoyl-ACP in the cytosol_0. 10-methyl-3-hydroxy-dodecanoyl-ACP hydro-lyase (EC 4.2.1.0), encoded by Shewanella_sp._A9_bc55__testmultiplegenomes.RAST.CDS.1488 or Shewanella_sp._A9_bc55__testmultiplegenomes.RAST.CDS.435.
- hexadecanoyl-acp + Malonyl-acyl-carrierprotein- → CO2 + ACP + 3-Oxooctodecanoyl-ACP in the cytosol_0. 3-Oxooctodecanoyl-ACP:malonyl-[acyl-carrier-protein] C-acyltransferase (decarboxylating) (EC 2.3.1.0), encoded by Shewanella_sp._A9_bc55__testmultiplegenomes.RAST.CDS.1095 or Shewanella_sp._A9_bc55__testmultiplegenomes.RAST.CDS.1034 or Shewanella_sp._A9_bc55__testmultiplegenomes.RAST.CDS.2588 or Shewanella_sp._A9_bc55__testmultiplegenomes.RAST.CDS.2574.
- NADPH + H+ + 3-Oxooctodecanoyl-ACP ⇌ NADP + 3-Hydroxyoctodecanoyl-ACP in the cytosol_0. 3-Hydroxyoctodecanoyl-ACP:NADP+ oxidoreductase (EC 1.1.1.0), encoded by Shewanella_sp._A9_bc55__testmultiplegenomes.RAST.CDS.1036.
- 3-Hydroxyoctodecanoyl-ACP ⇌ H2O + trans-Octodec-2-enoyl-ACP in the cytosol_0. trans-Octodec-2-enoyl-ACP hydro-lyase (EC 4.2.1.0), encoded by Shewanella_sp._A9_bc55__testmultiplegenomes.RAST.CDS.1488.
- H2O + 5-Hydroxyisourate → CO2 + H+ + (R)-Allantoin in the cytosol_0. rxn04132, encoded by unknown gene.
- NADH + 2 O2 + 2 NO → NAD + H+ + 2 Nitrate in the cytosol_0. nitric oxide, NAD(P)H2:oxygen oxidoreductase (EC 1.14.12.17), encoded by Shewanella_sp._A9_bc55__testmultiplegenomes.RAST.CDS.2394.
- ATP + 1,2-Dianteisopentadecanoyl-sn-glycerol ⇌ ADP + 1,2-dianteisopentadecanoyl-sn-glycerol 3-phosphate in the cytosol_0. anteisopentadecanoyl-Diacylglycerol kinase (EC 2.7.1.107), encoded by Shewanella_sp._A9_bc55__testmultiplegenomes.RAST.CDS.1056.
- CTP + 1,2-dianteisopentadecanoyl-sn-glycerol 3-phosphate → PPi + H+ + CDP-1,2-dianteisopentadecanoylglycerol in the cytosol_0. anteisopentadecanoyl-phosphatidate cytidylyltransferase (EC 2.7.7.41), encoded by Shewanella_sp._A9_bc55__testmultiplegenomes.RAST.CDS.1494.
- 9-methyl-3-hydroxy-decanoyl-ACP ⇌ H2O + 9-methyl-trans-dec-2-enoyl-ACP in the cytosol_0. 9-methyl-3-hydroxy-decanoyl-ACP hydro-lyase (EC 4.2.1.0), encoded by Shewanella_sp._A9_bc55__testmultiplegenomes.RAST.CDS.435.
- H2O + 2-Acyl-sn-glycero-3-phosphoethanolamine tetradec-7-enoyl → H+ + Glycerophosphoethanolamine + tetradecenoate in the cytosol_0. Lysophospholipase L2 (2-acylglycerophosphoethanolamine, n-C14:1) (EC 3.1.1.5), encoded by Shewanella_sp._A9_bc55__testmultiplegenomes.RAST.CDS.1834 or Shewanella_sp._A9_bc55__testmultiplegenomes.RAST.CDS.3025.
- ATP + CoA + fa1 → PPi + AMP + fa1coa in the cytosol_0. FACOAL140(ISO) (EC 6.2.1.3), encoded by Shewanella_sp._A9_bc55__testmultiplegenomes.RAST.CDS.2566 or Shewanella_sp._A9_bc55__testmultiplegenomes.RAST.CDS.2122 or Shewanella_sp._A9_bc55__testmultiplegenomes.RAST.CDS.1473 or Shewanella_sp._A9_bc55__testmultiplegenomes.RAST.CDS.2565 or Shewanella_sp._A9_bc55__testmultiplegenomes.RAST.CDS.2935 or Shewanella_sp._A9_bc55__testmultiplegenomes.RAST.CDS.287.
- 2 NADP + Aniline + p-Amino-N,N-dimethylaniline ⇌ 2 NADPH + 2 H+ + Methyl yellow in the cytosol_0. N,N-dimethyl-1,4-phenylenediamine, aniline:NADP+ oxidoreductase (EC 1.7.1.6), encoded by Shewanella_sp._A9_bc55__testmultiplegenomes.RAST.CDS.1932.
- NADPH + 2 O2 + 2 NO → NADP + H+ + 2 Nitrate in the cytosol_0. nitric oxide, NADPH2:oxygen oxidoreductase (EC 1.14.12.17), encoded by Shewanella_sp._A9_bc55__testmultiplegenomes.RAST.CDS.2394.
- Isopentenyldiphosphate + pendp → PPi + H+ + all-trans-Hexaprenyl diphosphate in the cytosol_0. PPTT (EC 2.5.1.-, 2.5.1.33), encoded by Shewanella_sp._A9_bc55__testmultiplegenomes.RAST.CDS.3882.
- Isopentenyldiphosphate + all-trans-Hexaprenyl diphosphate → PPi + H+ + all-trans-Heptaprenyl diphosphate in the cytosol_0. trans-hexaprenyltranstransferase (EC 2.5.1.-, 2.5.1.30), encoded by Shewanella_sp._A9_bc55__testmultiplegenomes.RAST.CDS.3882.
- Quinol + 2 NO ⇌ H2O + Chinone + Nitrous oxide in the cytosol_0. Nitrous-oxide:(acceptor) oxidoreductase (NO-forming) (EC 1.7.99.7), encoded by Shewanella_sp._A9_bc55__testmultiplegenomes.RAST.CDS.1971 or Shewanella_sp._A9_bc55__testmultiplegenomes.RAST.CDS.1970.
- ATP + CoA + fa11 → PPi + AMP + fa11coa in the cytosol_0. FACOAL170(ISO) (EC 6.2.1.3), encoded by Shewanella_sp._A9_bc55__testmultiplegenomes.RAST.CDS.287 or Shewanella_sp._A9_bc55__testmultiplegenomes.RAST.CDS.2935 or Shewanella_sp._A9_bc55__testmultiplegenomes.RAST.CDS.2565 or Shewanella_sp._A9_bc55__testmultiplegenomes.RAST.CDS.1473 or Shewanella_sp._A9_bc55__testmultiplegenomes.RAST.CDS.2122 or Shewanella_sp._A9_bc55__testmultiplegenomes.RAST.CDS.2566.
- 4-methyl-3-hydroxy-hexanoyl-ACP ⇌ H2O + 4-methyl-trans-hex-2-enoyl-ACP in the cytosol_0. 4-methyl-3-hydroxy-hexanoyl-ACP hydro-lyase (EC 4.2.1.0), encoded by Shewanella_sp._A9_bc55__testmultiplegenomes.RAST.CDS.1488 or Shewanella_sp._A9_bc55__testmultiplegenomes.RAST.CDS.435.
- ATP + CoA + fa3 → PPi + AMP + fa3coa in the cytosol_0. FACOAL150(ISO) (EC 6.2.1.3), encoded by Shewanella_sp._A9_bc55__testmultiplegenomes.RAST.CDS.2565 or Shewanella_sp._A9_bc55__testmultiplegenomes.RAST.CDS.2935 or Shewanella_sp._A9_bc55__testmultiplegenomes.RAST.CDS.287 or Shewanella_sp._A9_bc55__testmultiplegenomes.RAST.CDS.2566 or Shewanella_sp._A9_bc55__testmultiplegenomes.RAST.CDS.1473 or Shewanella_sp._A9_bc55__testmultiplegenomes.RAST.CDS.2122.
- H2O + 2-tetradec-7-enoyl-sn-glycerol 3-phosphate → 2 H+ + Glycerol-3-phosphate + tetradecenoate in the cytosol_0. Lysophospholipase L2 (2-acylglycerophosphotidate, n-C14:1) (EC 3.1.1.5), encoded by Shewanella_sp._A9_bc55__testmultiplegenomes.RAST.CDS.1834 or Shewanella_sp._A9_bc55__testmultiplegenomes.RAST.CDS.3025.
- H2O + three disacharide linked murein units (tetrapeptide crosslinked tetrapeptide (A2pm->D-ala) & tetrapeptide corsslinked tetrapeptide (A2pm->D-ala)) (middle of chain) ⇌ three disacharide linked murein units (tetrapeptide crosslinked tetrapeptide (A2pm->D-ala), one uncrosslinked tetrapaptide) (middle of chain) in the cytosol_0. murein D,D-endopeptidase (murein4px4px4p) (periplasm), encoded by Shewanella_sp._A9_bc55__testmultiplegenomes.RAST.CDS.4013 or Shewanella_sp._A9_bc55__testmultiplegenomes.RAST.CDS.708 or Shewanella_sp._A9_bc55__testmultiplegenomes.RAST.CDS.4084.
- ATP + 1,2-Diacyl-sn-glycerol didodecanoyl → ADP + 1,2-didodecanoyl-sn-glycerol 3-phosphate in the cytosol_0. diacylglycerol kinase (n-C12:0) (EC 2.7.1.107), encoded by Shewanella_sp._A9_bc55__testmultiplegenomes.RAST.CDS.1056.
- CTP + 1,2-didodecanoyl-sn-glycerol 3-phosphate → PPi + H+ + CDP-1,2-didodecanoylglycerol in the cytosol_0. CDP-diacylglycerol synthetase (n-C12:0) (EC 2.7.7.41), encoded by Shewanella_sp._A9_bc55__testmultiplegenomes.RAST.CDS.1494.
- H2O + XTP → Phosphate + H+ + XDP in the cytosol_0. nucleoside-triphosphatase (XTP) (EC 3.6.1.-, 3.6.1.15), encoded by Shewanella_sp._A9_bc55__testmultiplegenomes.RAST.CDS.3747.
- H2O + GppppG ⇌ 2 GDP in the cytosol_0. Gp4G hydrolase, encoded by Shewanella_sp._A9_bc55__testmultiplegenomes.RAST.CDS.3891.
- ATP + NH3 + Undecaprenyl-diphospho-N-acetylmuramoyl--N-acetylglucosamine-L-ala-D-glu-meso-2-6-diaminopimeloyl-D-ala-D-ala → ADP + Phosphate + H+ + Undecaprenyl-diphospho-N-acetylmuramoyl-(N-acetylglucosamine)-L-alanyl-D-glutaminyl-meso-2,6-diaminopimeloyl-D-alanyl-D-alanine in the cytosol_0. Undecaprenyl-diphospho-N-acetylmuramoyl-(N-acetylglucosamine)- (EC 6.3.1.2), encoded by Shewanella_sp._A9_bc55__testmultiplegenomes.RAST.CDS.2609.
- H2O + 5-Hydroxyisourate → CO2 + H+ + Allantoin in the cytosol_0. rxn04133, encoded by unknown gene.
- Phosphate + Maltohexaose ⇌ Glucose-1-phosphate + Maltopentaose in the cytosol_0. Maltodextrin phosphorylase (maltohexaose), encoded by Shewanella_sp._A9_bc55__testmultiplegenomes.RAST.CDS.4319.
- Phosphate + Maltopentaose ⇌ Glucose-1-phosphate + Maltotetraose in the cytosol_0. Maltodextrin phosphorylase (maltopentaose), encoded by Shewanella_sp._A9_bc55__testmultiplegenomes.RAST.CDS.4319.
- (R)-3-hydroxy-cis-myristol-7-eoyl-[acyl-carrier protein] ⇌ H2O + trans-3-cis-7-myristoleoyl-[acyl-carrier protein] in the cytosol_0. 3-hydroxyacyl-[acyl-carrier-protein] dehydratase (n-C14:1) (EC 4.2.1.61), encoded by Shewanella_sp._A9_bc55__testmultiplegenomes.RAST.CDS.1488 or Shewanella_sp._A9_bc55__testmultiplegenomes.RAST.CDS.435.
- H2O + NAD + AIR ⇌ NADH + 2 Formate + 4 H+ + 4-Amino-5-phosphomethyl-2-methylpyrimidine in the cytosol_0. 4-amino-2-methyl-5-phosphomethylpyrimidine synthetase, encoded by Shewanella_sp._A9_bc55__testmultiplegenomes.RAST.CDS.869 or Shewanella_sp._A9_bc55__testmultiplegenomes.RAST.CDS.868.
- ATP + 1,2-Diisotetradecanoyl-sn-glycerol ⇌ ADP + 1,2-diisotetradecanoyl-sn-glycerol 3-phosphate in the cytosol_0. isotetradecanoyl-Diacylglycerol kinase (EC 2.7.1.107), encoded by Shewanella_sp._A9_bc55__testmultiplegenomes.RAST.CDS.1056.
- CTP + 1,2-diisotetradecanoyl-sn-glycerol 3-phosphate → PPi + H+ + CDP-1,2-diisotetradecanoylglycerol in the cytosol_0. isotetradecanoyl-phosphatidate cytidylyltransferase (EC 2.7.7.41), encoded by Shewanella_sp._A9_bc55__testmultiplegenomes.RAST.CDS.1494.
- H2O + TTP → PPi + 2 H+ + dTMP in the cytosol_0. Nucleoside triphosphate pyrophosphorylase (dttp) (EC 3.6.1.-), encoded by Shewanella_sp._A9_bc55__testmultiplegenomes.RAST.CDS.4355.
- ATP + 1,2-Diacyl-sn-glycerol ditetradecanoyl → ADP + 1,2-ditetradecanoyl-sn-glycerol 3-phosphate in the cytosol_0. diacylglycerol kinase (n-C14:0) (EC 2.7.1.107), encoded by Shewanella_sp._A9_bc55__testmultiplegenomes.RAST.CDS.1056.
- 2-Oxobutyrate + 2-Hydroxyethyl-ThPP ⇌ TPP + 2-Aceto-2-hydroxybutanoate in the cytosol_0. (S)-2-Aceto-2-hydroxybutanoate pyruvate-lyase (carboxylating) (EC 2.2.1.6), encoded by (Shewanella_sp._A9_bc55__testmultiplegenomes.RAST.CDS.2517 or Shewanella_sp._A9_bc55__testmultiplegenomes.RAST.CDS.386) and (Shewanella_sp._A9_bc55__testmultiplegenomes.RAST.CDS.2518 or Shewanella_sp._A9_bc55__testmultiplegenomes.RAST.CDS.387).
- NAD + 4-(Phosphonooxy)-threonine → NADH + CO2 + 3-Amino-2-oxopropyl phosphate in the cytosol_0. 4-(phosphonooxy)threonine:NAD oxidoreductase (EC 1.1.1.262), encoded by Shewanella_sp._A9_bc55__testmultiplegenomes.RAST.CDS.3894.
- ATP + 1,2-Diacyl-sn-glycerol dihexadec-9-enoyl → ADP + 1,2-dihexadec-9-enoyl-sn-glycerol 3-phosphate in the cytosol_0. diacylglycerol kinase (n-C16:1) (EC 2.7.1.107), encoded by Shewanella_sp._A9_bc55__testmultiplegenomes.RAST.CDS.1056.
- CTP + 1,2-dihexadec-9-enoyl-sn-glycerol 3-phosphate → PPi + H+ + CDP-1,2-dihexadec-9-enoylglycerol in the cytosol_0. CDP-diacylglycerol synthetase (n-C16:1) (EC 2.7.7.41), encoded by Shewanella_sp._A9_bc55__testmultiplegenomes.RAST.CDS.1494.
- 2 ATP + Reduced-Flavoproteins + 2 Cbi(II) ⇌ 3 H+ + 2 Triphosphate + 2 Adenosyl cobinamide + Oxidized-Flavoproteins in the cytosol_0. rxn42230_c0 (EC 2.5.1.17), encoded by Shewanella_sp._A9_bc55__testmultiplegenomes.RAST.CDS.1813.
- H2O + Triphosphate → Phosphate + PPi + 2 H+ in the cytosol_0. Triphosphate phosphohydrolase (EC 3.6.1.1, 3.6.1.25), encoded by Shewanella_sp._A9_bc55__testmultiplegenomes.RAST.CDS.1988 or Shewanella_sp._A9_bc55__testmultiplegenomes.RAST.CDS.1989.
- AMP + Triphosphate ⇌ ADP + PPi in the cytosol_0. adenylate kinase (Inorganic triphosphate), encoded by Shewanella_sp._A9_bc55__testmultiplegenomes.RAST.CDS.5.
- NH3 + Glyoxalate → H2O + Iminoglycine in the cytosol_0. RXN-13329, encoded by unknown gene.
- Enterobactin + fe3 → Fe-enterochlin in the extracellular_0. enterobactin Fe(III) binding (spontaneous), encoded by unknown gene.
- ATP + H2CO3 + Holo-[carboxylase] → ADP + Phosphate + H+ + Carboxybiotin-carboxyl-carrier protein in the cytosol_0. biotin-carboxyl-carrier-protein:carbon-dioxide ligase (ADP-forming) (EC 6.3.4.14), encoded by (Shewanella_sp._A9_bc55__testmultiplegenomes.RAST.CDS.3518 or Shewanella_sp._A9_bc55__testmultiplegenomes.RAST.CDS.3618) and Shewanella_sp._A9_bc55__testmultiplegenomes.RAST.CDS.3009 and Shewanella_sp._A9_bc55__testmultiplegenomes.RAST.CDS.3618.
- Acetyl-CoA + Carboxybiotin-carboxyl-carrier protein → Malonyl-CoA + Holo-[carboxylase] in the cytosol_0. Acetyl-CoA:carbon-dioxide ligase (ADP-forming) (EC 6.4.1.2), encoded by Shewanella_sp._A9_bc55__testmultiplegenomes.RAST.CDS.3618 and Shewanella_sp._A9_bc55__testmultiplegenomes.RAST.CDS.3618.
- NADH + 2 H+ + Riboflavin ⇌ NAD + Reduced riboflavin in the cytosol_0. reduced riboflavin NAD plus oxidoreductase (EC 1.5.1.30, 1.5.1.41), encoded by Shewanella_sp._A9_bc55__testmultiplegenomes.RAST.CDS.3507.
- NADP + Reduced riboflavin ⇌ NADPH + 2 H+ + Riboflavin in the cytosol_0. reduced-riboflavin:NADP+ oxidoreductase (EC 1.5.1.30, 1.5.1.41), encoded by Shewanella_sp._A9_bc55__testmultiplegenomes.RAST.CDS.3507.